Alanine and aspartate metabolism in Escherichia coli DEC6D
Subsystem of AGORA2 Escherichia coli DEC6D, a genome-scale metabolic model of Escherichia coli DEC6D, version 2.01. It holds 12 reactions and 18 genes.

reaction | equation | compartment | EC | gene rule | PMID
ALAR: Alanine Racemase | L-alanine <-> D-alanine | cytosol | 5.1.1.1 | 868163.3.1455.peg or 868163.3.4747.peg | -
ALAALA: D-alanine--D-alanine ligase (EC 6.3.2.4) | 2 D-alanine + ATP -> ADP + D-Alanyl-D-alanine + H+ + phosphate | cytosol | 6.3.2.4 | - | -
DAAD: D-Amino acid dehydrogenase | D-alanine + FAD + H2O -> FADH2 + Ammonium + Pyruvate | cytosol | 1.4.99.1 | BC03_RS15805 or WP_001266908.1 | -
NACASPAH: N-Acetyl-L-Aspartate Amidohydrolase | N-acetyl-L-aspartate(2-) + H2O -> Acetate + L-aspartate | cytosol | 3.5.1.15 | BC03_RS12930 | -
ARGSS: Argininosuccinate Synthase | L-aspartate + ATP + L-citrulline -> AMP + N(omega)-(L-Arginino)succinate + H+ + Diphosphate | cytosol | 6.3.4.5 | 868163.3.3834_23.peg | -
ARGSL: Argininosuccinate Lyase | N(omega)-(L-Arginino)succinate <-> L-arginine + Fumarate | cytosol | 4.3.2.1 | 868163.3.1417_25.peg or 868163.3.4650_26.peg | -
ASNS1: Asparagine Synthase (Glutamine-Hydrolysing) | L-aspartate + ATP + L-glutamine + H2O -> AMP + L-asparagine + L-glutamate + H+ + Diphosphate | cytosol | 6.3.5.4 | 868163.3.888_11.peg | -
ASPNH4L: L Aspartate ammonia ligase ADP forming | L-aspartate + ATP + Ammonium <-> ADP + L-asparagine + H+ + phosphate | cytosol | - | BC03_RS06590 | -
r0127: L-Asparagine Amidohydrolase / Cyanoamino Acid Metabolism / Nitrogen Metabolism Ec:3.5.1.1 Ec:3.5.1.38 | L-asparagine + H2O -> L-aspartate + Ammonium | cytosol | 3.5.1.38 | 868163.3.2148_16.peg or 868163.3.3551_15.peg or 868163.3.3552_15.peg | -
ASNS2: asparagine synthetase | L-aspartate + ATP + Ammonium -> AMP + L-asparagine + H+ + Diphosphate | cytosol | 6.3.1.1 | 868163.3.4437.peg | -
ASPT: L-aspartase | L-aspartate -> Fumarate + Ammonium | cytosol | 4.3.1.1 | WP_000069437.1 or BC03_RS01110 | -
ASPTA: Aspartate Transaminase | 2-Oxoglutarate + L-aspartate <-> L-glutamate + Oxaloacetate | cytosol | 2.6.1.1 | 868163.3.1166.peg or 868163.3.5072.peg | -

Genes: 868163.3.1455.peg, 868163.3.4747.peg, 868163.3.1417_25.peg, 868163.3.4650_26.peg, 868163.3.3834_23.peg, 868163.3.888_11.peg, 868163.3.4437.peg, BC03_RS06590, WP_000069437.1, BC03_RS01110, 868163.3.1166.peg, 868163.3.5072.peg, BC03_RS15805, WP_001266908.1, BC03_RS12930, 868163.3.2148_16.peg, 868163.3.3551_15.peg, 868163.3.3552_15.peg